alpha-Linolenic acid metabolism in an organism or community that the file does not name
Subsystem of BOFsensitivity_Yl (jdtibochab/sensitivityAnalysis), a genome-scale metabolic model of an organism or community that the file does not name. It holds 19 reactions and 12 genes.

1. linoleate 13S-lipoxygenase (LNLNCALO)
   alpha-Linolenic acid, C18:3, n-3 + O2 → (9Z,11E,15Z)-(13S)-Hydroperoxyoctadeca-9,11,15-trienoate  (cytosol)
   Genes: GL433835.1.92

2. (9Z,11E,15Z)-(13S)-hydroperoxyoctadeca-9,11,15-trienoate 12,13-hydro-lyase (HPOTHL)
   (9Z,11E,15Z)-(13S)-Hydroperoxyoctadeca-9,11,15-trienoate → H2O + (9Z,15Z)-(13S)-12,13-Epoxyoctadeca-9,11,15-trienoate  (cytosol)
   Genes: maker_Scaffold_1389-augustus-gene-0.53

3. (9Z)-(13S)-12,13-Epoxyoctadeca-9,11,15-trienoate isomerase (EOTREI)
   (9Z,15Z)-(13S)-12,13-Epoxyoctadeca-9,11,15-trienoate → (15Z)-12-Oxophyto-10,15-dienoate  (cytosol)

4. 12-oxophytodienoic acid reductase (OPDAR)
   H+ + NADPH + (15Z)-12-Oxophyto-10,15-dienoate → NADP+ + 8-[(1R,2R)-3-Oxo-2-{(Z)-pent-2-enyl}cyclopentyl]octanoate  (cytosol)
   Genes: maker_Scaffold_17-augustus-gene-0.42

5. OPC-8:0 CoA ligase (OPC8COAL)
   ATP + CoA + 8-[(1R,2R)-3-Oxo-2-{(Z)-pent-2-enyl}cyclopentyl]octanoate → AMP + Diphosphate + OPC8-CoA  (cytosol)
   Genes: maker_Scaffold_198-augustus-gene-0.150

6. OPC-8:0 CoA:oxygen 2-oxidoreductase (OPC8COAOR)
   FAD + OPC8-CoA → FADH2 + trans-2-Enoyl-OPC8-CoA  (cytosol)
   Genes: (maker_Scaffold_149-augustus-gene-0.129) or (genemark_Scaffold_2362-abinit-gene-0.3) or (genemark_Scaffold_97-abinit-gene-0.20) or (maker_Scaffold_58-augustus-gene-0.54) or (maker_Scaffold_245-augustus-gene-0.27) or (genemark_Scaffold_1220-abinit-gene-0.13)

7. trans-2-enoyl-OPC-8:0 CoA hydratase (OPC8COAT2EH)
   H2O + trans-2-Enoyl-OPC8-CoA → 3-Hydroxy-OPC8-CoA  (cytosol)
   Genes: maker_Scaffold_1108-snap-gene-0.33

8. 3-hydroxy-OPC-8:0 CoA dehydrogenase (OPC8COA3HDH)
   NAD+ + 3-Hydroxy-OPC8-CoA → H+ + NADH + 3-Oxo-OPC8-CoA  (cytosol)
   Genes: maker_Scaffold_1108-snap-gene-0.33

9. OPC-6:0 CoA:acetyl-CoA acyltransferase (OPC6COAAT)
   CoA + 3-Oxo-OPC8-CoA → Acetyl-CoA + OPC6-CoA  (cytosol)
   Genes: maker_Scaffold_53-snap-gene-0.110

10. OPC-6:0 CoA:oxygen 2-oxidoreductase (OPC6COAOR)
   FAD + OPC6-CoA → FADH2 + trans-2-Enoyl-OPC6-CoA  (cytosol)
   Genes: (maker_Scaffold_149-augustus-gene-0.129) or (genemark_Scaffold_2362-abinit-gene-0.3) or (genemark_Scaffold_97-abinit-gene-0.20) or (maker_Scaffold_58-augustus-gene-0.54) or (maker_Scaffold_245-augustus-gene-0.27) or (genemark_Scaffold_1220-abinit-gene-0.13)

11. trans-2-enoyl-OPC-6:0 CoA hydratase (OPC6COAT2EH)
   H2O + trans-2-Enoyl-OPC6-CoA → 3-Hydroxy-OPC6-CoA  (cytosol)
   Genes: maker_Scaffold_1108-snap-gene-0.33

12. 3-hydroxy-OPC-6:0 CoA dehydrogenase (OPC6COA3HDH)
   NAD+ + 3-Hydroxy-OPC6-CoA → H+ + NADH + 3-Oxo-OPC6-CoA  (cytosol)
   Genes: maker_Scaffold_1108-snap-gene-0.33

13. OPC-4:0 CoA:acetyl-CoA acyltransferase (OPC4COAAT)
   CoA + 3-Oxo-OPC6-CoA → Acetyl-CoA + OPC4-CoA  (cytosol)
   Genes: maker_Scaffold_53-snap-gene-0.110

14. OPC-4:0 CoA:oxygen 2-oxidoreductase (OPC4COAOR)
   FAD + OPC4-CoA → FADH2 + trans-2-Enoyl-OPC4-CoA  (cytosol)
   Genes: (maker_Scaffold_149-augustus-gene-0.129) or (genemark_Scaffold_2362-abinit-gene-0.3) or (genemark_Scaffold_97-abinit-gene-0.20) or (maker_Scaffold_58-augustus-gene-0.54) or (maker_Scaffold_245-augustus-gene-0.27) or (genemark_Scaffold_1220-abinit-gene-0.13)

15. trans-2-enoyl-OPC-4:0 CoA hydratase (OPC4COAT2EH)
   H2O + trans-2-Enoyl-OPC4-CoA → 3-Hydroxy-OPC4-CoA  (cytosol)
   Genes: maker_Scaffold_1108-snap-gene-0.33

16. 3-hydroxy-OPC-4:0 CoA dehydrogenase (OPC4COA3HDH)
   NAD+ + 3-Hydroxy-OPC4-CoA → H+ + NADH + 3-Oxo-OPC4-CoA  (cytosol)
   Genes: maker_Scaffold_1108-snap-gene-0.33

17. (+)-7-isojasmonic acid CoA:acetyl-CoA acyltransferase (IJASA7COAAT)
   CoA + 3-Oxo-OPC4-CoA → Acetyl-CoA + (+)-7-Isojasmonic acid CoA  (cytosol)
   Genes: maker_Scaffold_53-snap-gene-0.110

18. (+)-7-isojasmonic acid synthesis (IJASA7S)
   H2O + (+)-7-Isojasmonic acid CoA → CoA + (+)-7-Isojasmonic acid  (cytosol)

19. (-)-Jasmonic acid isomerase (JASAI)
   (+)-7-Isojasmonic acid → (-)-Jasmonic acid  (cytosol)

Genes: GL433835.1.92, maker_Scaffold_1389-augustus-gene-0.53, maker_Scaffold_17-augustus-gene-0.42, maker_Scaffold_198-augustus-gene-0.150, maker_Scaffold_149-augustus-gene-0.129, genemark_Scaffold_2362-abinit-gene-0.3, genemark_Scaffold_97-abinit-gene-0.20, maker_Scaffold_58-augustus-gene-0.54, maker_Scaffold_245-augustus-gene-0.27, genemark_Scaffold_1220-abinit-gene-0.13, maker_Scaffold_1108-snap-gene-0.33, maker_Scaffold_53-snap-gene-0.110